AGORA2 Escherichia coli DEC1A: Vitamin B2 metabolism
Organism: Escherichia coli DEC1A
16 reactions and 20 genes.

1. 3,4-Dihydroxy-2-butanone-4-phosphate synthase, EC 4.1.99.12
   D-ribulose 5-phosphate(2-) => 3,4-dihydroxy-2-butanone 4-phosphate + Formate + H+  (cytosol)
   Genes: 868133.3.3520_6.peg

2. riboflavin synthase, EC 2.5.1.9
   4-(1-D-Ribitylamino)-5-aminouracil + 3,4-dihydroxy-2-butanone 4-phosphate => 6,7-Dimethyl-8-(1-D-ribityl)lumazine + 2 H2O + phosphate  (cytosol)
   Genes: 868133.3.568_8.peg

3. riboflavin synthase, EC 2.5.1.9
   2 6,7-Dimethyl-8-(1-D-ribityl)lumazine => 4-(1-D-Ribitylamino)-5-aminouracil + Riboflavin  (cytosol)
   Genes: 868133.3.1865_10.peg

4. CTP:riboflavin 5-phosphotransferase
   CTP + Riboflavin <=> CDP + FMN + H+  (cytosol)
   Genes: WP_001339979.1

5. Acid Phosphatase (FMN), EC 3.1.3.2
   FMN + H2O => phosphate + Riboflavin  (cytosol)
   Genes: WP_000114251.1

6. Riboflavin Kinase, EC 2.7.1.26
   ATP + Riboflavin => ADP + FMN + H+  (cytosol)
   Genes: 868133.3.157_17_19.peg

7. FMN Adenylyltransferase, EC 2.7.7.2
   ATP + FMN + H+ => FAD + Diphosphate  (cytosol)
   Genes: 868133.3.157_17_19.peg

8. FMN reductase, EC 1.5.1.29
   FMN + H+ + NADH => Reduced FMN + NAD+  (cytosol)
   Genes: BE46_RS18305

9. diaminohydroxyphosphoribosylaminopryrimidine deaminase (25drapp), EC 3.5.4.26
   2,5-Diamino-6-(ribosylamino)-4-(3H)-pyrimidinone 5-phosphate + H2O + H+ => 5-Amino-6-(5-phosphoribosylamino)uracil + Ammonium  (cytosol)
   Genes: 868133.3.567_2_5.peg

10. 5-amino-6-(5-phosphoribosylamino)uracil reductase, EC 1.1.1.193
   5-Amino-6-(5-phosphoribosylamino)uracil + H+ + NADPH => 5-Amino-6-(5-phosphoribitylamino)uracil + NADP+  (cytosol)
   Genes: 868133.3.567_2_5.peg

11. pyrimidine phosphatase, EC 3.1.3.-
   5-Amino-6-(5-phosphoribitylamino)uracil + H2O => 4-(1-D-Ribitylamino)-5-aminouracil + phosphate  (cytosol)
   Genes: WP_001298457.1

12. Ferroxidase, EC 1.16.3.1
   4 Fe2+ + 4 H+ + O2 => 4 Fe3+ + 2 H2O  (cytosol)
   Genes: BE46_RS19065

13. GTP cyclohydrolase II, EC 3.5.4.25
   GTP + 3 H2O => 2,5-Diamino-6-hydroxy-4-(5-phosphoribosylamino)-pyrimidine + Formate + 2 H+ + Diphosphate  (cytosol)
   Genes: 868133.3.1541.peg

14. diaminohydroxyphosphoribosylaminopyrimidine deaminase, EC 3.5.4.26
   2,5-Diamino-6-hydroxy-4-(5-phosphoribosylamino)-pyrimidine + H2O + H+ => 5-Amino-6-(5-phosphoribosylamino)uracil + Ammonium  (cytosol)
   Genes: (BE46_RS20825 and BE46_RS20825) or (WP_001339300.1 or BE46_RS08655)

15. GTP diphosphokinase, EC 2.7.6.5
   ATP + GTP => AMP + Guanosine 3-diphosphate 5-triphosphate + H+  (cytosol)
   Genes: BE46_RS09075 or BE46_RS04725

16. 5-Nucleotidase (dTMP), EC 3.1.3.35, 3.1.3.5, 3.1.3.89
   H2O + NMN => phosphate + N-Ribosylnicotinamide  (cytosol)
   Genes: BE46_RS03015 or BE46_RS03030 or BE46_RS20490 or BE46_RS03025